One subsystem of blankName (saracardoso/Metabolic_Models), a genome-scale metabolic model of Homo sapiens: 16 reactions and 9 genes.

1. MAR01535, EC 1.3.1.72
   H+ + lanosterol + NADPH → 24,25-dihydrolanosterol + NADP+  (cytosol)
   Genes: DHCR24 Closed in the default model.

2. MAR01536, EC 1.14.13.70
   24,25-dihydrolanosterol + H+ + NADPH + O2 → 4,4-dimethyl-14alpha-hydroxymethyl-5alpha-cholesta-8-en-3beta-ol + H2O + NADP+  (cytosol)
   Genes: CYP51A1

3. MAR01538, EC 1.14.13.70
   4,4-dimethyl-14alpha-hydroxymethyl-5alpha-cholesta-8-en-3beta-ol + H+ + NADPH + O2 → 4,4-dimethyl-14alpha-formyl-5alpha-cholesta-8-en-3beta-ol + 2 H2O + NADP+  (cytosol)
   Genes: CYP51A1

4. MAR01539, EC 1.14.13.70
   4,4-dimethyl-14alpha-formyl-5alpha-cholesta-8-en-3beta-ol + NADPH + O2 → 4,4-dimethyl-5alpha-cholesta-8,14-dien-3-beta-ol + formate + H2O + NADP+  (cytosol)
   Genes: CYP51A1

5. MAR01540, EC 1.3.1.70
   4,4-dimethyl-5alpha-cholesta-8,14-dien-3-beta-ol + H+ + NADPH → 4,4-dimethyl-5alpha-cholesta-8-en-3-beta-ol + NADP+  (cytosol)
   Genes: LBR or TM7SF2
   Evidence: PMID 11111101

6. MAR01543, EC 1.14.13.72
   4,4-dimethyl-5alpha-cholesta-8-en-3-beta-ol + H+ + NADPH + O2 → 4alpha-hydroxymethyl-4beta-methyl-5alpha-cholesta-8-en-3beta-ol + H2O + NADP+  (cytosol)
   Genes: MSMO1 or FAXDC2 Closed in the default model.

7. MAR01544, EC 1.14.13.72
   4alpha-hydroxymethyl-4beta-methyl-5alpha-cholesta-8-en-3beta-ol + H+ + NADPH + O2 → 4alpha-formyl-4beta-methyl-5alpha-cholesta-8-en-3beta-ol + 2 H2O + NADP+  (cytosol)
   Genes: MSMO1 or FAXDC2 Closed in the default model.

8. MAR01545, EC 1.14.13.72
   4alpha-formyl-4beta-methyl-5alpha-cholesta-8-en-3beta-ol + H+ + NADPH + O2 → 4alpha-carboxy-4beta-methyl-5alpha-cholesta-8-en-3beta-ol + H2O + NADP+  (cytosol)
   Genes: MSMO1 or FAXDC2 Closed in the default model.

9. MAR01546, EC 1.1.1.170
   4alpha-carboxy-4beta-methyl-5alpha-cholesta-8-en-3beta-ol + NADP+ → 4alpha-methyl-5alpha-cholesta-8-en-3-one + CO2 + H+ + NADPH  (cytosol)
   Genes: NSDHL Closed in the default model.

10. MAR01547, EC 1.1.1.270
   4alpha-methyl-5alpha-cholesta-8-en-3-one + H+ + NADPH → 4alpha-methyl-cholesta-8-enol + NADP+  (cytosol)
   Genes: HSD17B7 Closed in the default model.

11. MAR01548, EC 1.14.13.72
   4alpha-methyl-cholesta-8-enol + H+ + NADPH + O2 → 4alpha-hydroxymethyl-5alpha-cholesta-8-en-3beta-ol + H2O + NADP+  (cytosol)
   Genes: MSMO1 or FAXDC2 Closed in the default model.

12. MAR01549, EC 1.14.13.72
   4alpha-hydroxymethyl-5alpha-cholesta-8-en-3beta-ol + H+ + NADPH + O2 → 4alpha-formyl-5alpha-cholesta-8-en-3beta-ol + 2 H2O + NADP+  (cytosol)
   Genes: MSMO1 or FAXDC2 Closed in the default model.

13. MAR01550, EC 1.14.13.72
   4alpha-formyl-5alpha-cholesta-8-en-3beta-ol + H+ + NADPH + O2 → 4alpha-carboxy-5alpha-cholesta-8-en-3beta-ol + H2O + NADP+  (cytosol)
   Genes: MSMO1 or FAXDC2 Closed in the default model.

14. MAR01551, EC 1.1.1.170
   4alpha-carboxy-5alpha-cholesta-8-en-3beta-ol + NADP+ → 5alpha-cholesta-8-en-3-one + CO2 + H+ + NADPH  (cytosol)
   Genes: NSDHL Closed in the default model.

15. MAR01552, EC 1.1.1.270
   5alpha-cholesta-8-en-3-one + H+ + NADPH → cholestenol + NADP+  (cytosol)
   Genes: HSD17B7 Closed in the default model.

16. MAR01553, EC 5.3.3.5
   cholestenol → lathosterol  (cytosol)
   Genes: EBP
   Evidence: PMID 11111101, 12133002, 4475632, 5810070

Genes: DHCR24, CYP51A1, LBR, TM7SF2, MSMO1, FAXDC2, NSDHL, HSD17B7, EBP

Subsystem: Cholesterol biosynthesis 3 (Kandustch-Russell pathway)